Exchange and demand reactions in an organism or community that the file does not name
Subsystem of yl_cyto_manipulated (erik40021/Modeling_iGEM), a genome-scale metabolic model of an organism or community that the file does not name. It holds 2 reactions.

Boundary reactions, extracellular, enters the system: tre_c(e).
Boundary reactions, cytoplasm, leaves the system: Alphapinene.